Path2Models BMID000000142308: Chloroalkane and chloroalkene degradation
Organism: Streptococcus pneumoniae serotype 14 (strain INV200)
2 reactions and 2 genes.
The model assigns no subsystems; reactions are grouped by the KEGG pathway of their KEGG reaction, so a group may be only a fragment of its pathway. Arrows are two-way because the pipeline did not curate directions.

1. trans-3-Chloro-2-propene-1-ol:NAD+ oxidoreductase (MNXR15972_i), EC 1.1.1.1
   H(+) + NADH(2-) + trans-3-Chloroallyl aldehyde ⇌ 3-chloroprop-2-en-1-ol + NAD(+)  (intracellular)
   Genes: SPNINV200_02670 or SPNINV200_18380
   KEGG R05233

2. cis-3-chloro-2-propene-1-ol:NAD+ oxidoreductase (MNXR15973_i), EC 1.1.1.1
   H(+) + NADH(2-) + cis-3-Chloroallyl aldehyde ⇌ cis-3-chloroprop-2-en-1-ol + NAD(+)  (intracellular)
   Genes: SPNINV200_02670 or SPNINV200_18380
   KEGG R05234